monolignol glucosides biosynthesis in Theobroma cacao
Subsystem of Theobroma_cacao_SEED_model (dengxiao01/model_contorl), a genome-scale metabolic model of Theobroma cacao. It holds 3 reactions.
The model file names no subsystems; reactions are grouped by the subsystem or pathway that their identifiers have in BiGG, VMH, KEGG or MetaCyc, so a group may be only a fragment of its pathway.

- UDP-glucose + Ferulaldehyde <-> UDP + 2-methoxy-4-[(1E)-3-oxoprop-1-en-1-yl]phenyl beta-D-glucopyranoside in the cytosol_0. RXN-91 (EC 2.4.1.-), encoded by unknown gene.
- UDP-glucose + Sinapaldehyde <-> UDP + (E)-sinapaldehyde glucopyranoside in the cytosol_0. RXN-92 (EC 2.4.1.-), encoded by unknown gene.
- UDP-glucose + Dihydroconiferyl alcohol <-> UDP + dihydroconiferyl alcohol glucoside in the cytosol_0. RXN-95 (EC 2.4.1.-), encoded by unknown gene.